426430.24 (emmamglass/PATHGENN): Benzoate degradation
Organism: Staphylococcus aureus subsp. aureus str. Newman
8 reactions and 10 genes.
The model file names no subsystems; reactions are grouped by the subsystem or pathway that their identifiers have in BiGG, VMH, KEGG or MetaCyc, so a group may be only a fragment of its pathway.
The model names genes by KEGG entries, such as mse:Msed_1056. These are probably homologs, not this organism's own genes.

reaction | equation | compartment | EC | gene rule | PMID
2-Hydroxy-4-oxobutane-1,2,4-tricarboxylate 2,3-hydro-lyase | 4-Carboxy-4-hydroxy-2-oxoadipate <=> 4-Oxalomesaconate + H2O | cytosol | 4.2.1.83 | mse:Msed_1056 | -
4-Carboxymethylbut-3-en-4-olide enol-lactonohydrolase | 3-oxoadipate-enol-lactone + H2O <=> 3-Oxoadipate + H+ | cytosol | 3.1.1.24 | sscu:CEP64_11260 or pyg:AWM70_15485 or pgq:FK545_10920 | -
2,3-Dihydroxybenzoate carboxy-lyase | 2,3-Dihydroxybenzoate + H+ => Catechol + CO2 | cytosol | 4.1.1.46 | psin:CAK95_14285 | -
Catechol:oxygen 2,3-oxidoreductase(decyclizing) | O2 + Catechol => 2-Hydroxymuconic semialdehyde + H+ | cytosol | 1.13.11.2 | sac:SACOL1207 or sac:SACOL2533 | -
3-hydroxypimeloyl-CoA:NAD+ oxidoreductase | 3-Hydroxypimelyl-CoA + NAD <=> 3-Ketopimelyl-CoA + NADH + H+ | cytosol | 1.1.1.259 | sac:SACOL0212 | -
dicarboxylate 3oxoacyl-coa thiolase (c7:0) | CoA + 3-Ketopimelyl-CoA <=> Acetyl-CoA + Glutaryl-CoA | cytosol | 2.3.1.- | sac:SACOL0211 | -
2,3-dihydroxybenzenesulfonate 2,3-dioxygenase | 3-Sulfocatechol + H2O + O2 => 2 H+ + Sulfite + 2-Hydroxymuconate | cytosol | 1.13.11.2 | sac:SACOL1207 or sac:SACOL2533 | -
4-oxalocrotonate tautomerase | 2-Hydroxymuconate <=> 4-Oxalocrotonate | cytosol | 5.3.2.-, 5.3.2.6 | sau:SAS044 | -

Genes: sau:SAS044, mse:Msed_1056, sscu:CEP64_11260, pyg:AWM70_15485, pgq:FK545_10920, psin:CAK95_14285, sac:SACOL0212, sac:SACOL1207, sac:SACOL2533, sac:SACOL0211